Fatty acid elongation in Aeromonas schubertii
Subsystem of KBase model GCF_001447335.1, a genome-scale metabolic model of Aeromonas schubertii. It holds 18 reactions and 8 genes.
The model file names no subsystems; reactions are grouped by the subsystem or pathway that their identifiers have in BiGG, VMH, KEGG or MetaCyc, so a group may be only a fragment of its pathway.

reaction | equation | compartment | EC | gene rule | PMID
rxn03239_c0: (S)-3-Hydroxyhexadecanoyl-CoA:NAD+ oxidoreductase | NAD + (S)-3-Hydroxyhexadecanoyl-CoA <=> NADH + H+ + 3-Oxopalmitoyl-CoA | cytosol | 1.1.1.211, 1.1.1.35 | WL1483_RS09810 and WL1483_RS00245 | -
rxn02804_c0: myristoyl-CoA:acetylCoA C-myristoyltransferase | Acetyl-CoA + Myristoyl-CoA <=> CoA + 3-Oxopalmitoyl-CoA | cytosol | 2.3.1.155, 2.3.1.16 | WL1483_RS09805 and WL1483_RS00240 and WL1483_RS11365 | -
rxn03248_c0: Hexanoyl-CoA:acetyl-CoA C-acyltransferase | Acetyl-CoA + Hexanoyl-CoA <=> CoA + 3-Oxooctanoyl-CoA | cytosol | 2.3.1.16 | WL1483_RS09805 and WL1483_RS00240 and WL1483_RS11365 | -
rxn03246_c0: (S)-Hydroxyoctanoyl-CoA:NAD+ oxidoreductase | NAD + (S)-Hydroxyoctanoyl-CoA <=> NADH + H+ + 3-Oxooctanoyl-CoA | cytosol | 1.1.1.211, 1.1.1.35 | WL1483_RS09810 and WL1483_RS00245 | -
rxn03245_c0: (S)-Hydroxydecanoyl-CoA hydro-lyase | (S)-Hydroxydecanoyl-CoA <=> H2O + (2E)-Decenoyl-CoA | cytosol | 4.2.1.17, 4.2.1.74 | WL1483_RS00245 and WL1483_RS12985 and WL1483_RS09810 and WL1483_RS04400 and WL1483_RS14075 | -
rxn02911_c0: (S)-3-Hydroxydodecanoyl-CoA hydro-lyase | (S)-3-Hydroxydodecanoyl-CoA <=> H2O + (2E)-Dodecenoyl-CoA | cytosol | 4.2.1.17, 4.2.1.74 | WL1483_RS00245 and WL1483_RS12985 and WL1483_RS09810 and WL1483_RS04400 and WL1483_RS14075 | -
rxn06777_c0: (S)-3-Hydroxytetradecanoyl-CoA:NAD+ oxidoreductase | NAD + (S)-3-Hydroxytetradecanoyl-CoA <=> NADH + H+ + 3-Oxotetradecanoyl-CoA | cytosol | 1.1.1.211, 1.1.1.35 | WL1483_RS09810 and WL1483_RS00245 | -
rxn06510_c0: Lauroyl-CoA:acetyl-CoA C-acyltransferase | Acetyl-CoA + Lauroyl-CoA <=> CoA + 3-Oxotetradecanoyl-CoA | cytosol | 2.3.1.16 | WL1483_RS09805 and WL1483_RS00240 and WL1483_RS11365 | -
rxn03240_c0: (S)-3-Hydroxyhexadecanoyl-CoA hydro-lyase | (S)-3-Hydroxyhexadecanoyl-CoA <=> H2O + (2E)-Hexadecenoyl-CoA | cytosol | 4.2.1.17, 4.2.1.74 | WL1483_RS00245 and WL1483_RS12985 and WL1483_RS09810 and WL1483_RS04400 and WL1483_RS14075 | -
rxn03244_c0: (S)-Hydroxydecanoyl-CoA:NAD+ oxidoreductase | NAD + (S)-Hydroxydecanoyl-CoA <=> NADH + H+ + 3-Oxodecanoyl-CoA | cytosol | 1.1.1.211, 1.1.1.35 | WL1483_RS09810 and WL1483_RS00245 | -
rxn02680_c0: Octanoyl-CoA:acetyl-CoA C-acyltransferase | Acetyl-CoA + Octanoyl-CoA <=> CoA + 3-Oxodecanoyl-CoA | cytosol | 2.3.1.16 | WL1483_RS09805 and WL1483_RS00240 and WL1483_RS11365 | -
rxn03247_c0: (S)-Hydroxyoctanoyl-CoA hydro-lyase | (S)-Hydroxyoctanoyl-CoA <=> H2O + (2E)-Octenoyl-CoA | cytosol | 4.2.1.17, 4.2.1.74 | WL1483_RS00245 and WL1483_RS12985 and WL1483_RS09810 and WL1483_RS04400 and WL1483_RS14075 | -
rxn03243_c0: Decanoyl-CoA:acetyl-CoA C-acyltransferase | Acetyl-CoA + Decanoyl-CoA <=> CoA + 3-Oxododecanoyl-CoA | cytosol | 2.3.1.16 | WL1483_RS09805 and WL1483_RS00240 and WL1483_RS11365 | -
rxn03242_c0: (S)-3-Hydroxydodecanoyl-CoA:NAD+ oxidoreductase | NAD + (S)-3-Hydroxydodecanoyl-CoA <=> NADH + H+ + 3-Oxododecanoyl-CoA | cytosol | 1.1.1.211, 1.1.1.35 | WL1483_RS09810 and WL1483_RS00245 | -
rxn03249_c0: (S)-Hydroxyhexanoyl-CoA:NAD+ oxidoreductase | NAD + (S)-Hydroxyhexanoyl-CoA <=> NADH + H+ + 3-Oxohexanoyl-CoA | cytosol | 1.1.1.211, 1.1.1.35 | WL1483_RS09810 and WL1483_RS00245 | -
rxn00874_c0: butanoyl-CoA:acetyl-CoA C-butanoyltransferase | Acetyl-CoA + Butyryl-CoA <=> CoA + 3-Oxohexanoyl-CoA | cytosol | 2.3.1.16, 2.3.1.9 | (WL1483_RS09805 and WL1483_RS00240 and WL1483_RS11365) or (WL1483_RS09805 and WL1483_RS00240 and WL1483_RS11365) | -
rxn03241_c0: (S)-3-Hydroxytetradecanoyl-CoA hydro-lyase | (S)-3-Hydroxytetradecanoyl-CoA <=> H2O + (2E)-Tetradecenoyl-CoA | cytosol | 4.2.1.17, 4.2.1.74 | WL1483_RS00245 and WL1483_RS12985 and WL1483_RS09810 and WL1483_RS04400 and WL1483_RS14075 | -
rxn03250_c0: (S)-Hydroxyhexanoyl-CoA hydro-lyase | (S)-Hydroxyhexanoyl-CoA => H2O + (2E)-Hexenoyl-CoA | cytosol | 4.2.1.-, 4.2.1.17, 4.2.1.74 | - | -